A KEGG organism pathway
Organism: Staphylococcus parequorum (Prokaryotes > Bacteria > Bacilli > Staphylococcus)
Derived from the reference map by orthology, which does not show that the pathway is active here.
Only part of this genome's gene assignments is listed here.

[Reaction sequence 1 (genes listed for only part of it)]
Step 1: D-Ribulose 5-phosphate + Formaldehyde <=> D-arabino-Hex-3-ulose 6-phosphate (R05338, EC 4.1.2.43). Catalysed by 3-hexulose-6-phosphate synthase: hxlA (AAA453_13685), hxlA (AAA453_14565).
Step 2: D-arabino-Hex-3-ulose 6-phosphate <=> D-Fructose 6-phosphate. Reaction R05339.
Step 3: D-Fructose 6-phosphate <=> D-Fructose 1,6-bisphosphate. ATP + D-Fructose 6-phosphate <=> ADP + D-Fructose 1,6-bisphosphate (R00756, EC 2.7.1.11). Catalysed by 6-phosphofructokinase 1: pfkA (AAA453_07665).
Step 4: D-Fructose 1,6-bisphosphate <=> D-Glyceraldehyde 3-phosphate. Reaction R01068.

[Reaction sequence 2 (genes listed for only part of it)]
Step 1: beta-D-Glucose 6-phosphate <=> D-Glucono-1,5-lactone 6-phosphate. beta-D-Glucose 6-phosphate + NADP+ <=> D-Glucono-1,5-lactone 6-phosphate + NADPH + H+ (R02736, EC 1.1.1.363, 1.1.1.49). Catalysed by glucose-6-phosphate 1-dehydrogenase: zwf (AAA453_08595). Alternatively: beta-D-Glucose 6-phosphate + NAD+ <=> D-Glucono-1,5-lactone 6-phosphate + NADH + H+ (R10907, EC 1.1.1.363). Catalysed by glucose-6-phosphate 1-dehydrogenase: zwf.
Step 2: D-Glucono-1,5-lactone 6-phosphate <=> 6-Phospho-D-gluconate. Reaction R02035.
Step 3: 6-Phospho-D-gluconate <=> D-Ribulose 5-phosphate. 6-Phospho-D-gluconate + NADP+ <=> D-Ribulose 5-phosphate + CO2 + NADPH + H+ (R01528, EC 1.1.1.44). Catalysed by 6-phosphogluconate dehydrogenase: gndA (AAA453_08575). Alternatively: 6-Phospho-D-gluconate + NAD+ <=> D-Ribulose 5-phosphate + CO2 + NADH + H+ (R10221, EC 1.1.1.343). Catalysed by 6-phosphogluconate dehydrogenase: gndA.

[Further reactions]
* Acetyl-CoA <=> Malonyl-CoA. ATP + Acetyl-CoA + HCO3- <=> ADP + Orthophosphate + Malonyl-CoA (R00742, EC 6.4.1.2). Catalysed by acetyl-CoA carboxylase, biotin carboxylase subunit: accC (AAA453_08485); acetyl-CoA carboxylase carboxyl transferase subunit beta: accD (AAA453_07655).
* Succinate <=> Fumarate. Quinone + Succinate <=> Hydroquinone + Fumarate (R02164, EC 1.3.5.1). Catalysed by succinate dehydrogenase iron-sulfur subunit: sdhB (AAA453_11120).
* Fumarate <=> (S)-Malate. (S)-Malate <=> Fumarate + H2O (R01082, EC 4.2.1.2). Catalysed by fumarate hydratase, class II: fumC (AAA453_06985).
* Succinate <=> Succinyl-CoA. ATP + Succinate + CoA <=> ADP + Orthophosphate + Succinyl-CoA (R00405, EC 6.2.1.5). Catalysed by succinyl-CoA synthetase alpha subunit: sucD (AAA453_10280); succinyl-CoA synthetase beta subunit: sucC (AAA453_10285).
* 2-Oxoglutarate <=> Isocitrate. Isocitrate + NADP+ <=> 2-Oxoglutarate + CO2 + NADPH + H+ (R00267, EC 1.1.1.42). Catalysed by isocitrate dehydrogenase: icd (AAA453_07685).
* Isocitrate <=> Oxalosuccinate. Isocitrate + NADP+ <=> Oxalosuccinate + NADPH + H+ (R01899, EC 1.1.1.42). Catalysed by isocitrate dehydrogenase: icd.
* Oxalosuccinate <=> 2-Oxoglutarate. Oxalosuccinate <=> 2-Oxoglutarate + CO2 (R00268, EC 1.1.1.42). Catalysed by isocitrate dehydrogenase: icd.
* 3-Phospho-D-glyceroyl phosphate <=> D-Glyceraldehyde 3-phosphate. D-Glyceraldehyde 3-phosphate + Orthophosphate + NAD+ <=> 3-Phospho-D-glyceroyl phosphate + NADH + H+ (R01061, EC 1.2.1.12). Catalysed by glyceraldehyde 3-phosphate dehydrogenase (phosphorylating): gap (AAA453_12635).
* D-Glyceraldehyde 3-phosphate <=> Glycerone phosphate (R01015, EC 5.3.1.1). Catalysed by triosephosphate isomerase (TIM): tpiA (AAA453_12625).
* Acetyl phosphate <=> Acetyl-CoA. Acetyl-CoA + Orthophosphate <=> CoA + Acetyl phosphate (R00230, EC 2.3.1.8). Catalysed by phosphate acetyltransferase: pta (AAA453_13580).
* Acetate <=> Acetyl-CoA. ATP + Acetate + CoA <=> AMP + Diphosphate + Acetyl-CoA (R00235, EC 6.2.1.1). Catalysed by acetyl-CoA synthetase: mbcS (AAA453_00615), acsA (AAA453_02910), acsA (AAA453_07475).
* 10-Formyltetrahydrofolate <=> 5,10-Methenyltetrahydrofolate. 5,10-Methenyltetrahydrofolate + H2O <=> 10-Formyltetrahydrofolate + H+ (R01655, EC 3.5.4.9). Catalysed by methylenetetrahydrofolate dehydrogenase (NADP+) / methenyltetrahydrofolate cyclohydrolase: folD (AAA453_11535).
* 5,10-Methenyltetrahydrofolate <=> 5,10-Methylenetetrahydrofolate. 5,10-Methylenetetrahydrofolate + NADP+ <=> 5,10-Methenyltetrahydrofolate + NADPH (R01220, EC 1.5.1.5). Catalysed by methylenetetrahydrofolate dehydrogenase (NADP+) / methenyltetrahydrofolate cyclohydrolase: folD.
* Glycolaldehyde <=> Glycolate. Glycolaldehyde + NAD+ + H2O <=> Glycolate + NADH + H+ (R01333, EC 1.2.1.21). Catalysed by lactaldehyde dehydrogenase / glycolaldehyde dehydrogenase: aldA (AAA453_02120), aldA (AAA453_04030).
* Pyruvate <=> Phosphoenolpyruvate. ATP + Pyruvate <=> ADP + Phosphoenolpyruvate (R00200, EC 2.7.1.40). Catalysed by pyruvate kinase: pyk (AAA453_07670).
* Pyruvate <=> Acetyl-CoA. Pyruvate + CoA + NAD+ <=> Acetyl-CoA + CO2 + NADH + H+ (R00209, EC 1.2.1.104). Catalysed by dihydrolipoyl dehydrogenase: lpdA (AAA453_11360).
* 2-Oxoglutarate <=> Succinyl-CoA. 2-Oxoglutarate + CoA + NAD+ <=> Succinyl-CoA + CO2 + NADH + H+ (R08549, EC 1.2.1.105). Catalysed by dihydrolipoyl dehydrogenase: lpdA.
* L-Glutamyl-tRNA(Glu) <=> (S)-4-Amino-5-oxopentanoate. L-Glutamyl-tRNA(Glu) + NADPH + H+ <=> (S)-4-Amino-5-oxopentanoate + tRNA(Glu) + NADP+ (R04109, EC 1.2.1.70). Catalysed by glutamyl-tRNA reductase: hemA (AAA453_07785).
* 5-Aminolevulinate <=> Porphobilinogen. 2 5-Aminolevulinate <=> Porphobilinogen + 2 H2O (R00036, EC 4.2.1.24). Catalysed by porphobilinogen synthase: hemB (AAA453_07805).
* Porphobilinogen <=> Hydroxymethylbilane. 4 Porphobilinogen + H2O <=> Hydroxymethylbilane + 4 Ammonia (R00084, EC 2.5.1.61). Catalysed by hydroxymethylbilane synthase: hemC (AAA453_07795).
* L-Serine <=> O-Acetyl-L-serine. L-Serine + Acetyl-CoA <=> O-Acetyl-L-serine + CoA (R00586, EC 2.3.1.30). Catalysed by serine O-acetyltransferase: cysE (AAA453_14210).
* Hydrogen sulfide + O-Acetyl-L-serine <=> Acetate + L-Cysteine. O-Acetyl-L-serine + Hydrogen sulfide <=> L-Cysteine + Acetate (R00897, EC 2.5.1.47). Catalysed by cysteine synthase: cysK (AAA453_14385).
* Urea <=> HCO3- + Ammonia. Urea + 2 H2O <=> HCO3- + 2 Ammonia (R13420, EC 3.5.1.5). Catalysed by urease subunit alpha: ureC (AAA453_03205).
* Ammonia <=> L-Glutamine. ATP + L-Glutamate + Ammonia <=> ADP + Orthophosphate + L-Glutamine (R00253, EC 6.3.1.2). Catalysed by glutamine synthetase: glnA (AAA453_09935).
* (S)-Lactaldehyde <=> (S)-Lactate. (S)-Lactaldehyde + NAD+ + H2O <=> (S)-Lactate + NADH + H+ (R01446, EC 1.2.1.22). Catalysed by lactaldehyde dehydrogenase / glycolaldehyde dehydrogenase: aldA.
* 2,3,4,5-Tetrahydrodipicolinate <=> (2S,4S)-4-Hydroxy-2,3,4,5-tetrahydrodipicolinate. 2,3,4,5-Tetrahydrodipicolinate + NAD+ + H2O <=> (2S,4S)-4-Hydroxy-2,3,4,5-tetrahydrodipicolinate + NADH + H+ (R04198, EC 1.17.1.8). Catalysed by 4-hydroxy-tetrahydrodipicolinate reductase: dapB (AAA453_09135).
* 2,3,4,5-Tetrahydrodipicolinate <=> (2S,4S)-4-Hydroxy-2,3,4,5-tetrahydrodipicolinate. 2,3,4,5-Tetrahydrodipicolinate + NADP+ + H2O <=> (2S,4S)-4-Hydroxy-2,3,4,5-tetrahydrodipicolinate + NADPH + H+ (R04199, EC 1.17.1.8). Catalysed by 4-hydroxy-tetrahydrodipicolinate reductase: dapB.

The pathway described above: Microbial metabolism in diverse environments - Staphylococcus parequorum
KEGG pathway spak01120
Class: Pathway map

[Modules complete in this genome]
* Formaldehyde assimilation, ribulose monophosphate pathway (M00345)
* Phosphate acetyltransferase-acetate kinase pathway, acetyl-CoA => acetate (M00579)
